EMBL GEMs Wigglesworthia glossinidia endosymbiont of Glossina morsitans morsitans Yale colony: Glycerophospholipid metabolism
Organism: Wigglesworthia glossinidia endosymbiont of Glossina morsitans morsitans Yale colony
99 reactions and 8 genes.
The model file names no subsystems; reactions are grouped by the subsystem or pathway that their identifiers have in BiGG, VMH, KEGG or MetaCyc, so a group may be only a fragment of its pathway.

1. 2-acyl-glycerophospho-ethanolamine acyltransferase (n-C16:0), EC 2.3.1.40
   2-Acyl-sn-glycero-3-phosphoethanolamine (n-C16:0) + ATP + Hexadecanoate (n-C16:0) → AMP + Phosphatidylethanolamine (dihexadecanoyl, n-C16:0) + Diphosphate  (cytosol)

2. 2-acyl-glycerophospho-ethanolamine acyltransferase (n-C16:1)
   2-Acyl-sn-glycero-3-phosphoethanolamine (n-C16:1) + ATP + Hexadecenoate (n-C16:1) → AMP + Phosphatidylethanolamine (dihexadec-9enoyl, n-C16:1) + Diphosphate  (cytosol)

3. Diacylglycerol kinase (n-C12:0)
   1,2-Diacyl-sn-glycerol (didodecanoyl, n-C12:0) + ATP → ADP + H+ + 1,2-didodecanoyl-sn-glycerol 3-phosphate  (cytosol)

4. CDP-diacylglycerol synthetase (n-C12:0), EC 2.7.7.41
   CTP + H+ + 1,2-didodecanoyl-sn-glycerol 3-phosphate → CDP-1,2-didodecanoylglycerol + Diphosphate  (cytosol)
   Genes: WP_081469468.1

5. Phosphatidylglycerol synthase (n-C12:0), EC 2.7.8.5
   CDP-1,2-didodecanoylglycerol + Glycerol 3-phosphate → CMP + H+ + Phosphatidylglycerophosphate (didodecanoyl, n-C12:0)  (cytosol)
   Genes: WP_014354224.1

6. Phosphatidylglycerol phosphate phosphatase (n-C14:0), EC 3.1.3.27
   H2O + Phosphatidylglycerophosphate (didodecanoyl, n-C12:0) → Phosphatidylglycerol (didodecanoyl, n-C12:0) + Phosphate  (cytosol)
   Genes: WP_014354069.1

7. Diacylglycerol kinase (n-C14:0)
   1,2-Diacyl-sn-glycerol (ditetradecanoyl, n-C14:0) + ATP → ADP + H+ + 1,2-ditetradecanoyl-sn-glycerol 3-phosphate  (cytosol)

8. CDP-diacylglycerol synthetase (n-C14:0), EC 2.7.7.41
   CTP + H+ + 1,2-ditetradecanoyl-sn-glycerol 3-phosphate → CDP-1,2-ditetradecanoylglycerol + Diphosphate  (cytosol)
   Genes: WP_081469468.1

9. Phosphatidylglycerol synthase (n-C14:0)
   CDP-1,2-ditetradecanoylglycerol + Glycerol 3-phosphate → CMP + H+ + Phosphatidylglycerophosphate (ditetradecanoyl, n-C14:0)  (cytosol)
   Genes: WP_014354224.1

10. Phosphatidylglycerol phosphate phosphatase (n-C14:0)
   H2O + Phosphatidylglycerophosphate (ditetradecanoyl, n-C14:0) → Phosphatidylglycerol (ditetradecanoyl, n-C14:0) + Phosphate  (cytosol)
   Genes: WP_014354069.1

11. Diacylglycerol kinase (n-C14:1)
   1,2-Diacyl-sn-glycerol (ditetradec-7-enoyl, n-C14:1) + ATP → ADP + H+ + 1,2-ditetradec-7-enoyl-sn-glycerol 3-phosphate  (cytosol)

12. CDP-diacylglycerol synthetase (n-C14:1), EC 2.7.7.41
   CTP + H+ + 1,2-ditetradec-7-enoyl-sn-glycerol 3-phosphate → CDP-1,2-ditetradec-7-enoylglycerol + Diphosphate  (cytosol)
   Genes: WP_081469468.1

13. Phosphatidylglycerol synthase (n-C14:1)
   CDP-1,2-ditetradec-7-enoylglycerol + Glycerol 3-phosphate → CMP + H+ + Phosphatidylglycerophosphate (ditetradec-7-enoyl, n-C14:1)  (cytosol)
   Genes: WP_014354224.1

14. Phosphatidylglycerol phosphate phosphatase (n-C14:1)
   H2O + Phosphatidylglycerophosphate (ditetradec-7-enoyl, n-C14:1) → Phosphatidylglycerol (ditetradec-7-enoyl, n-C14:1) + Phosphate  (cytosol)
   Genes: WP_014354069.1

15. Diacylglycerol kinase (n-C16:0), EC 2.7.1.107
   1,2-Diacyl-sn-glycerol (dihexadecanoyl, n-C16:0) + ATP → ADP + H+ + 1,2-dihexadecanoyl-sn-glycerol 3-phosphate  (cytosol)

16. CDP-diacylglycerol synthetase (n-C16:0), EC 2.7.7.41
   CTP + H+ + 1,2-dihexadecanoyl-sn-glycerol 3-phosphate → CDP-1,2-dihexadecanoylglycerol + Diphosphate  (cytosol)
   Genes: WP_081469468.1

17. Phosphatidylglycerol synthase (n-C16:0), EC 2.7.8.5
   CDP-1,2-dihexadecanoylglycerol + Glycerol 3-phosphate → CMP + H+ + Phosphatidylglycerophosphate (dihexadecanoyl, n-C16:0)  (cytosol)
   Genes: WP_014354224.1

18. Phosphatidylglycerol phosphate phosphatase (n-C16:0), EC 3.1.3.27
   H2O + Phosphatidylglycerophosphate (dihexadecanoyl, n-C16:0) → Phosphatidylglycerol (dihexadecanoyl, n-C16:0) + Phosphate  (cytosol)
   Genes: WP_014354069.1

19. Diacylglycerol kinase (n-C16:1)
   1,2-Diacyl-sn-glycerol (dihexadec-9-enoyl, n-C16:1) + ATP → ADP + H+ + 1,2-dihexadec-9-enoyl-sn-glycerol 3-phosphate  (cytosol)

20. CDP-diacylglycerol synthetase (n-C16:1), EC 2.7.7.41
   CTP + H+ + 1,2-dihexadec-9-enoyl-sn-glycerol 3-phosphate → CDP-1,2-dihexadec-9-enoylglycerol + Diphosphate  (cytosol)
   Genes: WP_081469468.1

21. Phosphatidylglycerol synthase (n-C16:1), EC 2.7.8.5
   CDP-1,2-dihexadec-9-enoylglycerol + Glycerol 3-phosphate → CMP + H+ + Phosphatidylglycerophosphate (dihexadec-9-enoyl, n-C16:1)  (cytosol)
   Genes: WP_014354224.1

22. Phosphatidylglycerol phosphate phosphatase (n-C16:1), EC 3.1.3.27
   H2O + Phosphatidylglycerophosphate (dihexadec-9-enoyl, n-C16:1) → Phosphatidylglycerol (dihexadec-9-enoyl, n-C16:1) + Phosphate  (cytosol)
   Genes: WP_014354069.1

23. Diacylglycerol kinase (n-C18:0)
   1,2-Diacyl-sn-glycerol (dioctadecanoyl, n-C18:0) + ATP → ADP + H+ + 1,2-dioctadecanoyl-sn-glycerol 3-phosphate  (cytosol)

24. CDP-diacylglycerol synthetase (n-C18:0), EC 2.7.7.41
   CTP + H+ + 1,2-dioctadecanoyl-sn-glycerol 3-phosphate → CDP-1,2-dioctadecanoylglycerol + Diphosphate  (cytosol)
   Genes: WP_081469468.1

25. Phosphatidylglycerol synthase (n-C18:0), EC 2.7.8.5
   CDP-1,2-dioctadecanoylglycerol + Glycerol 3-phosphate → CMP + H+ + Phosphatidylglycerophosphate (dioctadecanoyl, n-C18:0)  (cytosol)
   Genes: WP_014354224.1

26. Phosphatidylglycerol phosphate phosphatase (n-C18:0), EC 3.1.3.27
   H2O + Phosphatidylglycerophosphate (dioctadecanoyl, n-C18:0) → Phosphatidylglycerol (dioctadecanoyl, n-C18:0) + Phosphate  (cytosol)
   Genes: WP_014354069.1

27. Diacylglycerol kinase (n-C18:1)
   1,2-Diacyl-sn-glycerol (dioctadec-11-enoyl, n-C18:1) + ATP → ADP + H+ + 1,2-dioctadec-11-enoyl-sn-glycerol 3-phosphate  (cytosol)

28. CDP-diacylglycerol synthetase (n-C18:1), EC 2.7.7.41
   CTP + H+ + 1,2-dioctadec-11-enoyl-sn-glycerol 3-phosphate → CDP-1,2-dioctadec-11-enoylglycerol + Diphosphate  (cytosol)
   Genes: WP_081469468.1

29. Phosphatidylglycerol synthase (n-C18:1), EC 2.7.8.5
   CDP-1,2-dioctadec-11-enoylglycerol + Glycerol 3-phosphate → CMP + H+ + Phosphatidylglycerophosphate (dioctadec-11-enoyl, n-C18:1)  (cytosol)
   Genes: WP_014354224.1

30. Phosphatidylglycerol phosphate phosphatase (n-C18:1), EC 3.1.3.27
   H2O + Phosphatidylglycerophosphate (dioctadec-11-enoyl, n-C18:1) → Phosphatidylglycerol (dioctadec-11-enoyl, n-C18:1) + Phosphate  (cytosol)
   Genes: WP_014354069.1

31. Glycerol-3-phosphate dehydrogenase (NADP), EC 1.1.1.94
   Dihydroxyacetone phosphate + H+ + NADPH → Glycerol 3-phosphate + NADP+  (cytosol)
   Genes: WP_014353996.1

32. Glycerol-3-phosphate acyltransferase (C12:0), EC 2.3.1.15
   Dodecanoyl-ACP (n-C12:0ACP) + Glycerol 3-phosphate → 1-dodecanoyl-sn-glycerol 3-phosphate + Acyl carrier protein  (cytosol)
   Genes: WP_014354405.1 or (WP_014353896.1 and WP_014354405.1)

33. 1-tetradecanoyl-sn-glycerol 3-phosphate O-acyltransferase (n-C12:0), EC 2.3.1.51
   1-dodecanoyl-sn-glycerol 3-phosphate + Dodecanoyl-ACP (n-C12:0ACP) → Acyl carrier protein + 1,2-didodecanoyl-sn-glycerol 3-phosphate  (cytosol)
   Genes: WP_014354039.1

34. Glycerol-3-phosphate acyltransferase (C14:0), EC 2.3.1.15
   Glycerol 3-phosphate + Myristoyl-ACP (n-C14:0ACP) → 1-tetradecanoyl-sn-glycerol 3-phosphate + Acyl carrier protein  (cytosol)
   Genes: WP_014354405.1 or (WP_014353896.1 and WP_014354405.1)

35. 1-tetradecanoyl-sn-glycerol 3-phosphate O-acyltransferase (n-C14:0), EC 2.3.1.51
   1-tetradecanoyl-sn-glycerol 3-phosphate + Myristoyl-ACP (n-C14:0ACP) → Acyl carrier protein + 1,2-ditetradecanoyl-sn-glycerol 3-phosphate  (cytosol)
   Genes: WP_014354039.1

36. Glycerol-3-phosphate acyltransferase (C14:1), EC 2.3.1.15
   Glycerol 3-phosphate + Cis-tetradec-7-enoyl-[acyl-carrier protein] (n-C14:1) → 1-tetradec-7-enoyl-sn-glycerol 3-phosphate + Acyl carrier protein  (cytosol)
   Genes: WP_014354405.1 or (WP_014353896.1 and WP_014354405.1)

37. 1-tetradec-7-enoyl-sn-glycerol 3-phosphate O-acyltransferase (n-C14:1), EC 2.3.1.51
   1-tetradec-7-enoyl-sn-glycerol 3-phosphate + Cis-tetradec-7-enoyl-[acyl-carrier protein] (n-C14:1) → Acyl carrier protein + 1,2-ditetradec-7-enoyl-sn-glycerol 3-phosphate  (cytosol)
   Genes: WP_014354039.1

38. Glycerol-3-phosphate acyltransferase (C16:0), EC 2.3.1.15
   Glycerol 3-phosphate + Palmitoyl-ACP (n-C16:0ACP) → 1-hexadecanoyl-sn-glycerol 3-phosphate + Acyl carrier protein  (cytosol)
   Genes: WP_014354405.1 or (WP_014353896.1 and WP_014354405.1)

39. 1-hexadecanoyl-sn-glycerol 3-phosphate O-acyltransferase (n-C16:0), EC 2.3.1.51
   1-hexadecanoyl-sn-glycerol 3-phosphate + Palmitoyl-ACP (n-C16:0ACP) → Acyl carrier protein + 1,2-dihexadecanoyl-sn-glycerol 3-phosphate  (cytosol)
   Genes: WP_014354039.1

40. Glycerol-3-phosphate acyltransferase (C16:1), EC 2.3.1.15
   Glycerol 3-phosphate + Cis-hexadec-9-enoyl-[acyl-carrier protein] (n-C16:1) → 1-hexadec-9-enoyl-sn-glycerol 3-phosphate + Acyl carrier protein  (cytosol)
   Genes: WP_014354405.1 or (WP_014353896.1 and WP_014354405.1)

41. 1-hexadec-7-enoyl-sn-glycerol 3-phosphate O-acyltransferase (n-C16:1), EC 2.3.1.51
   1-hexadec-9-enoyl-sn-glycerol 3-phosphate + Cis-hexadec-9-enoyl-[acyl-carrier protein] (n-C16:1) → Acyl carrier protein + 1,2-dihexadec-9-enoyl-sn-glycerol 3-phosphate  (cytosol)
   Genes: WP_014354039.1

42. Glycerol-3-phosphate acyltransferase (C18:0), EC 2.3.1.15
   Glycerol 3-phosphate + Octadecanoyl-ACP (n-C18:0ACP) → 1-octadecanoyl-sn-glycerol 3-phosphate + Acyl carrier protein  (cytosol)
   Genes: WP_014354405.1 or (WP_014353896.1 and WP_014354405.1)

43. 1-octadecanoyl-sn-glycerol 3-phosphate O-acyltransferase (n-C18:0), EC 2.3.1.51
   1-octadecanoyl-sn-glycerol 3-phosphate + Octadecanoyl-ACP (n-C18:0ACP) → Acyl carrier protein + 1,2-dioctadecanoyl-sn-glycerol 3-phosphate  (cytosol)
   Genes: WP_014354039.1

44. Glycerol-3-phosphate acyltransferase (C18:1), EC 2.3.1.15
   Glycerol 3-phosphate + Cis-octadec-11-enoyl-[acyl-carrier protein] (n-C18:1) → 1-octadec-11-enoyl-sn-glycerol 3-phosphate + Acyl carrier protein  (cytosol)
   Genes: WP_014354405.1 or (WP_014353896.1 and WP_014354405.1)

45. 1-octadec-7-enoyl-sn-glycerol 3-phosphate O-acyltransferase (n-C18:1), EC 2.3.1.51
   1-octadec-11-enoyl-sn-glycerol 3-phosphate + Cis-octadec-11-enoyl-[acyl-carrier protein] (n-C18:1) → Acyl carrier protein + 1,2-dioctadec-11-enoyl-sn-glycerol 3-phosphate  (cytosol)
   Genes: WP_014354039.1

46. Glycerophosphodiester phosphodiesterase (Glycerophosphoglycerol), EC 3.1.4.46
   Glycerophosphoglycerol + H2O → Glycerol + Glycerol 3-phosphate + H+  (cytosol)

47. Lysophospholipase L2 (2-acylglycerophosphotidate, n-C12:0), EC 3.1.1.5
   2-dodecanoyl-sn-glycerol 3-phosphate + H2O → Dodecanoate (n-C12:0) + Glycerol 3-phosphate + 2 H+  (cytosol)

48. 2-acyl-glycerophospho-ethanolamine acyltransferase (n-C12:0)
   2-Acyl-sn-glycero-3-phosphoethanolamine (n-C12:0) + ATP + Dodecanoate (n-C12:0) → AMP + Phosphatidylethanolamine (didodecanoyl, n-C12:0) + Diphosphate  (cytosol)

49. Lysophospholipase L2 (2-acylglycerophosphotidate, n-C14:0), EC 3.1.1.5
   2-tetradecanoyl-sn-glycerol 3-phosphate + H2O → Glycerol 3-phosphate + 2 H+ + Tetradecanoate (n-C14:0)  (cytosol)

50. 2-acyl-glycerophospho-ethanolamine acyltransferase (n-C14:0)
   2-Acyl-sn-glycero-3-phosphoethanolamine (n-C14:0) + ATP + Tetradecanoate (n-C14:0) → AMP + Phosphatidylethanolamine (ditetradecanoyl, n-C14:0) + Diphosphate  (cytosol)

51. Lysophospholipase L2 (2-acylglycerophosphotidate, n-C14:1), EC 3.1.1.5
   2-tetradec-7-enoyl-sn-glycerol 3-phosphate + H2O → Glycerol 3-phosphate + 2 H+ + Tetradecenoate (n-C14:1)  (cytosol)

52. Lysophospholipase L2 (2-acylglycerophosphotidate, n-C18:0), EC 3.1.1.5
   2-octadecanoyl-sn-glycerol 3-phosphate + H2O → Glycerol 3-phosphate + 2 H+ + Octadecanoate (n-C18:0)  (cytosol)

53. 2-acyl-glycerophospho-ethanolamine acyltransferase (n-C18:0), EC 2.3.1.40
   2-Acyl-sn-glycero-3-phosphoethanolamine (n-C18:0) + ATP + Octadecanoate (n-C18:0) → AMP + Phosphatidylethanolamine (dioctadecanoyl, n-C18:0) + Diphosphate  (cytosol)

54. Lysophospholipase L2 (2-acylglycerophosphotidate, n-C18:1)
   2-octadec-11-enoyl-sn-glycerol 3-phosphate + H2O → Glycerol 3-phosphate + 2 H+ + Octadecenoate (n-C18:1)  (cytosol)

55. 2-acyl-glycerophospho-ethanolamine acyltransferase (n-C18:1)
   2-Acyl-sn-glycero-3-phosphoethanolamine (n-C18:1) + ATP + Octadecenoate (n-C18:1) → AMP + Phosphatidylethanolamine (dioctadec-11-enoyl, n-C18:1) + Diphosphate  (cytosol)

56. Phosphatidylglycerol phosphate phosphatase (periplasm, n-C14:0), EC 3.1.3.27
   H2O + Phosphatidylglycerophosphate (didodecanoyl, n-C12:0) → Phosphatidylglycerol (didodecanoyl, n-C12:0) + Phosphate  (periplasm)
   Genes: WP_014354069.1

57. Cardiolipin synthase (periplasmic, n-C12:0)
   2 Phosphatidylglycerol (didodecanoyl, n-C12:0) ⇌ Cardiolipin (tetradodecanoyl, n-C12:0) + Glycerol  (periplasm)
   Genes: WP_041944167.1

58. Cardiolipin hydrolase (periplasm, n-C12:0)
   Cardiolipin (tetradodecanoyl, n-C12:0) + H2O → H+ + 1,2-didodecanoyl-sn-glycerol 3-phosphate + Phosphatidylglycerol (didodecanoyl, n-C12:0)  (periplasm)

59. Phosphatidate phosphatase (periplasmic, n-C12:0)
   H2O + 1,2-didodecanoyl-sn-glycerol 3-phosphate → 1,2-Diacyl-sn-glycerol (didodecanoyl, n-C12:0) + Phosphate  (periplasm)

60. Phospholipase A1 (phosphatidate, n-C12:0) (periplasm), EC 3.1.1.32
   H2O + 1,2-didodecanoyl-sn-glycerol 3-phosphate → 2-dodecanoyl-sn-glycerol 3-phosphate + Dodecanoate (n-C12:0)  (periplasm)

61. Cardiolipin synthase (periplasmic, n-C14:0)
   2 Phosphatidylglycerol (ditetradecanoyl, n-C14:0) ⇌ Cardiolipin (tetratetradecanoyl, n-C14:0) + Glycerol  (periplasm)
   Genes: WP_041944167.1

62. Cardiolipin hydrolase (periplasm, n-C14:0)
   Cardiolipin (tetratetradecanoyl, n-C14:0) + H2O → H+ + 1,2-ditetradecanoyl-sn-glycerol 3-phosphate + Phosphatidylglycerol (ditetradecanoyl, n-C14:0)  (periplasm)

63. Phosphatidate phosphatase (periplasmic, n-C14:0)
   H2O + 1,2-ditetradecanoyl-sn-glycerol 3-phosphate → 1,2-Diacyl-sn-glycerol (ditetradecanoyl, n-C14:0) + Phosphate  (periplasm)

64. Phospholipase A1 (phosphatidate, n-C14:0) (periplasm), EC 3.1.1.32
   H2O + 1,2-ditetradecanoyl-sn-glycerol 3-phosphate → 2-tetradecanoyl-sn-glycerol 3-phosphate + Tetradecanoate (n-C14:0)  (periplasm)

65. Cardiolipin synthase (periplasmic, n-C14:1)
   2 Phosphatidylglycerol (ditetradec-7-enoyl, n-C14:1) ⇌ Cardiolipin (tetratetradec-7-enoyl, n-C14:1) + Glycerol  (periplasm)
   Genes: WP_041944167.1

66. Cardiolipin hydrolase (periplasm, n-C14:1)
   Cardiolipin (tetratetradec-7-enoyl, n-C14:1) + H2O → H+ + 1,2-ditetradec-7-enoyl-sn-glycerol 3-phosphate + Phosphatidylglycerol (ditetradec-7-enoyl, n-C14:1)  (periplasm)

67. Phosphatidate phosphatase (periplasmic, n-C14:1)
   H2O + 1,2-ditetradec-7-enoyl-sn-glycerol 3-phosphate → 1,2-Diacyl-sn-glycerol (ditetradec-7-enoyl, n-C14:1) + Phosphate  (periplasm)

68. Phospholipase A1 (phosphatidate, n-C14:1) (periplasm), EC 3.1.1.32
   H2O + 1,2-ditetradec-7-enoyl-sn-glycerol 3-phosphate → 2-tetradec-7-enoyl-sn-glycerol 3-phosphate + Tetradecenoate (n-C14:1)  (periplasm)

69. Cardiolipin synthase (periplasmic, n-C16:0)
   2 Phosphatidylglycerol (dihexadecanoyl, n-C16:0) ⇌ Cardiolipin (tetrahexadecanoyl, n-C16:0) + Glycerol  (periplasm)
   Genes: WP_041944167.1

70. Cardiolipin hydrolase (periplasm, n-C16:0)
   Cardiolipin (tetrahexadecanoyl, n-C16:0) + H2O → H+ + 1,2-dihexadecanoyl-sn-glycerol 3-phosphate + Phosphatidylglycerol (dihexadecanoyl, n-C16:0)  (periplasm)

71. Phosphatidate phosphatase (periplasmic, n-C16:0), EC 3.1.3.4
   H2O + 1,2-dihexadecanoyl-sn-glycerol 3-phosphate → 1,2-Diacyl-sn-glycerol (dihexadecanoyl, n-C16:0) + Phosphate  (periplasm)

72. Phospholipase A2 (phosphatidate, n-C16:0) (periplasm), EC 3.1.1.4
   H2O + 1,2-dihexadecanoyl-sn-glycerol 3-phosphate → 1-hexadecanoyl-sn-glycerol 3-phosphate + H+ + Hexadecanoate (n-C16:0)  (periplasm)

73. Lysophospholipase L1 (2-acylglycerophosphotidate, n-C16:0) (periplasm), EC 3.1.1.5
   1-hexadecanoyl-sn-glycerol 3-phosphate + H2O → Glycerol 3-phosphate + H+ + Hexadecanoate (n-C16:0)  (periplasm)

74. Cardiolipin synthase (periplasmic, n-C16:1)
   2 Phosphatidylglycerol (dihexadec-9-enoyl, n-C16:1) ⇌ Cardiolipin (tetrahexadec-9-enoyl, n-C16:1) + Glycerol  (periplasm)
   Genes: WP_041944167.1

75. Cardiolipin hydrolase (periplasm, n-C16:1)
   Cardiolipin (tetrahexadec-9-enoyl, n-C16:1) + H2O → H+ + 1,2-dihexadec-9-enoyl-sn-glycerol 3-phosphate + Phosphatidylglycerol (dihexadec-9-enoyl, n-C16:1)  (periplasm)

76. Phosphatidate phosphatase (periplasmic, n-C16:1)
   H2O + 1,2-dihexadec-9-enoyl-sn-glycerol 3-phosphate → 1,2-Diacyl-sn-glycerol (dihexadec-9-enoyl, n-C16:1) + Phosphate  (periplasm)

77. Phospholipase A2 (phosphatidate, n-C16:1) (periplasm)
   H2O + 1,2-dihexadec-9-enoyl-sn-glycerol 3-phosphate → 1-hexadec-9-enoyl-sn-glycerol 3-phosphate + H+ + Hexadecenoate (n-C16:1)  (periplasm)

78. Lysophospholipase L1 (2-acylglycerophosphotidate, n-C16:1) (periplasm)
   1-hexadec-9-enoyl-sn-glycerol 3-phosphate + H2O → Glycerol 3-phosphate + H+ + Hexadecenoate (n-C16:1)  (periplasm)

79. Cardiolipin synthase (periplasmic, n-C18:0)
   2 Phosphatidylglycerol (dioctadecanoyl, n-C18:0) ⇌ Cardiolipin (tetraoctadecanoyl, n-C18:0) + Glycerol  (periplasm)
   Genes: WP_041944167.1

80. Cardiolipin hydrolase (periplasm, n-C18:0)
   Cardiolipin (tetraoctadecanoyl, n-C18:0) + H2O → H+ + 1,2-dioctadecanoyl-sn-glycerol 3-phosphate + Phosphatidylglycerol (dioctadecanoyl, n-C18:0)  (periplasm)

81. Phosphatidate phosphatase (periplasmic, n-C18:0)
   H2O + 1,2-dioctadecanoyl-sn-glycerol 3-phosphate → 1,2-Diacyl-sn-glycerol (dioctadecanoyl, n-C18:0) + Phosphate  (periplasm)

82. Phospholipase A1 (phosphatidate, n-C18:0) (periplasm), EC 3.1.1.32
   H2O + 1,2-dioctadecanoyl-sn-glycerol 3-phosphate → 2-octadecanoyl-sn-glycerol 3-phosphate + Octadecanoate (n-C18:0)  (periplasm)

83. Cardiolipin synthase (periplasmic, n-C18:1)
   2 Phosphatidylglycerol (dioctadec-11-enoyl, n-C18:1) ⇌ Cardiolipin (tetraoctadec-11-enoyl, n-C18:1) + Glycerol  (periplasm)
   Genes: WP_041944167.1

84. Cardiolipin hydrolase (periplasm, n-C18:1)
   Cardiolipin (tetraoctadec-11-enoyl, n-C18:1) + H2O → H+ + 1,2-dioctadec-11-enoyl-sn-glycerol 3-phosphate + Phosphatidylglycerol (dioctadec-11-enoyl, n-C18:1)  (periplasm)

85. Phosphatidate phosphatase (periplasmic, n-C18:1)
   H2O + 1,2-dioctadec-11-enoyl-sn-glycerol 3-phosphate → 1,2-Diacyl-sn-glycerol (dioctadec-11-enoyl, n-C18:1) + Phosphate  (periplasm)

86. Phospholipase A1 (phosphatidate, n-C18:1) (periplasm)
   H2O + 1,2-dioctadec-11-enoyl-sn-glycerol 3-phosphate → 2-octadec-11-enoyl-sn-glycerol 3-phosphate + Octadecenoate (n-C18:1)  (periplasm)

87. Phosphatidylglycerol phosphate phosphatase (periplasm, n-C14:0)
   H2O + Phosphatidylglycerophosphate (ditetradecanoyl, n-C14:0) → Phosphatidylglycerol (ditetradecanoyl, n-C14:0) + Phosphate  (periplasm)
   Genes: WP_014354069.1

88. Phosphatidylglycerol phosphate phosphatase (periplasm, n-C14:1)
   H2O + Phosphatidylglycerophosphate (ditetradec-7-enoyl, n-C14:1) → Phosphatidylglycerol (ditetradec-7-enoyl, n-C14:1) + Phosphate  (periplasm)
   Genes: WP_014354069.1

89. Phosphatidylglycerol phosphate phosphatase (periplasm, n-C16:0), EC 3.1.3.27
   H2O + Phosphatidylglycerophosphate (dihexadecanoyl, n-C16:0) → Phosphatidylglycerol (dihexadecanoyl, n-C16:0) + Phosphate  (periplasm)
   Genes: WP_014354069.1

90. Phosphatidylglycerol phosphate phosphatase (periplasm, n-C16:1), EC 3.1.3.27
   H2O + Phosphatidylglycerophosphate (dihexadec-9-enoyl, n-C16:1) → Phosphatidylglycerol (dihexadec-9-enoyl, n-C16:1) + Phosphate  (periplasm)
   Genes: WP_014354069.1

91. Phosphatidylglycerol phosphate phosphatase (periplasm, n-C18:0), EC 3.1.3.27
   H2O + Phosphatidylglycerophosphate (dioctadecanoyl, n-C18:0) → Phosphatidylglycerol (dioctadecanoyl, n-C18:0) + Phosphate  (periplasm)
   Genes: WP_014354069.1

92. Phosphatidylglycerol phosphate phosphatase (periplasm, n-C18:1), EC 3.1.3.27
   H2O + Phosphatidylglycerophosphate (dioctadec-11-enoyl, n-C18:1) → Phosphatidylglycerol (dioctadec-11-enoyl, n-C18:1) + Phosphate  (periplasm)
   Genes: WP_014354069.1

93. Phospholipase A1 (phosphatidylethanolamine, n-C12:0) (periplasm)
   H2O + Phosphatidylethanolamine (didodecanoyl, n-C12:0) → 2-Acyl-sn-glycero-3-phosphoethanolamine (n-C12:0) + Dodecanoate (n-C12:0) + H+  (periplasm)

94. Phospholipase A1 (phosphatidylethanolamine, n-C14:0) (periplasm)
   H2O + Phosphatidylethanolamine (ditetradecanoyl, n-C14:0) → 2-Acyl-sn-glycero-3-phosphoethanolamine (n-C14:0) + H+ + Tetradecanoate (n-C14:0)  (periplasm)

95. Phospholipase A1 (phosphatidylethanolamine, n-C16:0) (periplasm), EC 3.1.1.32
   H2O + Phosphatidylethanolamine (dihexadecanoyl, n-C16:0) → 2-Acyl-sn-glycero-3-phosphoethanolamine (n-C16:0) + H+ + Hexadecanoate (n-C16:0)  (periplasm)

96. Phospholipase A1 (phosphatidylethanolamine, n-C16:1) (periplasm)
   H2O + Phosphatidylethanolamine (dihexadec-9enoyl, n-C16:1) → 2-Acyl-sn-glycero-3-phosphoethanolamine (n-C16:1) + H+ + Hexadecenoate (n-C16:1)  (periplasm)

97. Phospholipase A1 (phosphatidylethanolamine, n-C18:0) (periplasm), EC 3.1.1.32
   H2O + Phosphatidylethanolamine (dioctadecanoyl, n-C18:0) → 2-Acyl-sn-glycero-3-phosphoethanolamine (n-C18:0) + H+ + Octadecanoate (n-C18:0)  (periplasm)

98. Phospholipase A1 (phosphatidylethanolamine, n-C18:1) (periplasm)
   H2O + Phosphatidylethanolamine (dioctadec-11-enoyl, n-C18:1) → 2-Acyl-sn-glycero-3-phosphoethanolamine (n-C18:1) + H+ + Octadecenoate (n-C18:1)  (periplasm)

99. Sulfite reductase
   5 H+ + 3 NADH + Sulfite → 3 H2O + Hydrogen sulfide + 3 NAD+  (cytosol)